superpathway of branched chain amino acid biosynthesis in Ligilactobacillus murinus
Subsystem of 1622.0 (lanl/friendlyNets), a genome-scale metabolic model of Ligilactobacillus murinus. It holds 3 reactions.
The model file names no subsystems; reactions are grouped by the subsystem or pathway that their identifiers have in BiGG, VMH, KEGG or MetaCyc, so a group may be only a fragment of its pathway.

reaction | equation | compartment | EC | gene rule | PMID
rxn45899_c0 | L-Threonine → 2-Aminobut-2-enoate + H2O | cytosol | - | - | -
rxn47659_c0 | 2-Aminobut-2-enoate → 2-iminiobutanoate | cytosol | - | - | -
rxn43798_c0 | H2O + 2-iminiobutanoate → NH3 + 2-Oxobutyrate | cytosol | 3.5.99.10 | - | -